Oxidative phosphorylation in Homo sapiens (part 2 of 3)
Subsystem of iPSC_DA (opencobra/cobratoolbox), a genome-scale metabolic model of Homo sapiens. It holds 9 reactions and 101 genes.

reaction | equation | compartment | EC | gene rule | PMID
(continued) ATP5MG and ATP5MF or NSF and ATP5PB and ATP5PF and ATP5PD and ATP5ME and ATP5MC3 and ATP5MG and ATP5MF or ATP5MG and NSF and ATP5PD and ATP5MF and ATP5PB and ATP5PF and ATP5MC1 and ATP5ME or NSF and ATP5MF and ATP5PB and ATP5PD and ATP5MC1 and ATP5ME and ATP5MG and ATP5PF or NSF and ATP5MF and ATP5PB and ATP5PD and ATP5ME and ATP5MG and ATP5PF and ATP5MC3 or ATP5MG and NSF and ATP5PD and ATP5PF and ATP5MC2 and ATP5MF and ATP5ME and ATP5PB or ATP5MG and NSF and ATP5MC1 and ATP5MF and ATP5PB and ATP5PD and ATP5PF and ATP5ME or ATP5MG and ATP5MC2 and NSF and ATP5PD and ATP5PF and ATP5MF and ATP5ME and ATP5PB or NSF and ATP5PB and ATP5PD and ATP5PF and ATP5ME and ATP5MG and ATP5MC2 and ATP5MF or ATP5MG and NSF and ATP5PD and ATP5MF and ATP5PF and ATP5MC2 and ATP5PB and ATP5ME or ATP5MC3 and NSF and ATP5PD and ATP5ME and ATP5PB and ATP5MG and ATP5MF and ATP5PF or ATP5MG and ATP5MC2 and NSF and ATP5PD and ATP5MF and ATP5PF and ATP5PB and ATP5ME or NSF and ATP5PB and ATP5PD and ATP5ME and ATP5MG and ATP5MF and ATP5MC3 and ATP5PF or ATP5MC2 and NSF and ATP5PB and ATP5PD and ATP5PF and ATP5ME and ATP5MG and ATP5MF or ATP5MG and NSF and ATP5PD and ATP5MF and ATP5PF and ATP5MC3 and ATP5ME and ATP5PB or NSF and ATP5PB and ATP5PD and ATP5ME and ATP5MG and ATP5PF and ATP5MC3 and ATP5MF or ATP5MG and NSF and ATP5PD and ATP5MF and ATP5PB and ATP5PF and ATP5ME and ATP5MC3 or ATP5MG and NSF and ATP5PD and ATP5MF and ATP5PB and ATP5PF and ATP5ME and ATP5MC3 or ATP5MC3 and NSF and ATP5PB and ATP5PD and ATP5ME and ATP5MG and ATP5PF and ATP5MF or ATP5MC3 and ATP5MG and NSF and ATP5PD and ATP5MF and ATP5PB and ATP5PF and ATP5ME or NSF and ATP5PB and ATP5PD and ATP5MC1 and ATP5ME and ATP5MG and ATP5MF and ATP5PF or ATP5MG and NSF and ATP5PD and ATP5MF and ATP5MC3 and ATP5PF and ATP5ME and ATP5PB or NSF and ATP5PD and ATP5PF and ATP5ME and ATP5MC3 and ATP5PB and ATP5MG and ATP5MF or ATP5MG and NSF and ATP5PD and ATP5MF and ATP5PB and ATP5MC3 and ATP5PF and ATP5ME or ATP5MG and NSF and ATP5PD and ATP5PF and ATP5MF and ATP5ME and ATP5MC3 and ATP5PB or NSF and ATP5PB and ATP5PD and ATP5ME and ATP5MC3 and ATP5MG and ATP5MF and ATP5PF or ATP5MG and ATP5MC2 and NSF and ATP5PD and ATP5PB and ATP5PF and ATP5MF and ATP5ME or NSF and ATP5PF and ATP5PB and ATP5PD and ATP5MC1 and ATP5ME and ATP5MG and ATP5MF or ATP5MC3 and NSF and ATP5PD and ATP5PF and ATP5ME and ATP5PB and ATP5MG and ATP5MF or ATP5MG and ATP5MC2 and NSF and ATP5PD and ATP5MF and ATP5PF and ATP5ME and ATP5PB or ATP5MG and NSF and ATP5PD and ATP5PB and ATP5MF and ATP5MC3 and ATP5PF and ATP5ME or ATP5MG and NSF and ATP5PD and ATP5MF and ATP5PB and ATP5PF and ATP5MC3 and ATP5ME or NSF and ATP5PB and ATP5PD and ATP5PF and ATP5ME and ATP5MG and ATP5MC2 and ATP5MF or ATP5MG and NSF and ATP5PD and ATP5PB and ATP5MF and ATP5MC2 and ATP5PF and ATP5ME or ATP5MC3 and ATP5MG and NSF and ATP5PD and ATP5MF and ATP5PF and ATP5ME and ATP5PB or NSF and ATP5MF and ATP5PD and ATP5ME and ATP5PB and ATP5MG and ATP5MC2 and ATP5PF or NSF and ATP5PB and ATP5PD and ATP5PF and ATP5MC1 and ATP5ME and ATP5MG and ATP5MF or ATP5MC2 and NSF and ATP5MF and ATP5PB and ATP5PD and ATP5ME and ATP5MG and ATP5PF or ATP5MC3 and ATP5MG and NSF and ATP5PD and ATP5PB and ATP5PF and ATP5MF and ATP5ME or ATP5MC3 and ATP5MG and NSF and ATP5PD and ATP5MF and ATP5PF and ATP5ME and ATP5PB or ATP5MG and NSF and ATP5PD and ATP5PB and ATP5MF and ATP5MC1 and ATP5PF and ATP5ME or ATP5MG and NSF and ATP5PD and ATP5MF and ATP5MC2 and ATP5PB and ATP5PF and ATP5ME or ATP5MG and NSF and ATP5MC1 and ATP5PD and ATP5PB and ATP5MF and ATP5PF and ATP5ME or ATP5MC3 and ATP5MG and NSF and ATP5PD and ATP5MF and ATP5PB and ATP5PF and ATP5ME or ATP5MG and NSF and ATP5MC1 and ATP5PD and ATP5MF and ATP5PB and ATP5PF and ATP5ME or ATP5MG and NSF and ATP5PD and ATP5MF and ATP5PB and ATP5PF and ATP5MC1 and ATP5ME or ATP5MG and NSF and ATP5PD and ATP5MF and ATP5PF and ATP5ME and ATP5MC3 and ATP5PB or ATP5MC2 and NSF and ATP5PB and ATP5PD and ATP5PF and ATP5ME and ATP5MG and ATP5MF or ATP5MG and NSF and ATP5MC1 and ATP5PD and ATP5PB and ATP5MF and ATP5PF and ATP5ME or NSF and ATP5MF and ATP5PB and ATP5PD and ATP5ME and ATP5MC3 and ATP5MG and ATP5PF or NSF and ATP5PB and ATP5PD and ATP5ME and ATP5MC3 and ATP5MG and ATP5PF and ATP5MF or ATP5MG and NSF and ATP5MC1 and ATP5PB and ATP5PD and ATP5PF and ATP5MF and ATP5ME or ATP5MC3 and ATP5MG and NSF and ATP5PD and ATP5PB and ATP5PF and ATP5MF and ATP5ME or ATP5MG and NSF and ATP5PD and ATP5MF and ATP5PF and ATP5MC1 and ATP5ME and ATP5PB or ATP5MG and NSF and ATP5MC1 and ATP5PB and ATP5MF and ATP5PD and ATP5PF and ATP5ME or ATP5MC3 and NSF and ATP5MF and ATP5PD and ATP5PF and ATP5ME and ATP5PB and ATP5MG or ATP5MG and NSF and ATP5PD and ATP5PB and ATP5PF and ATP5MF and ATP5MC3 and ATP5ME or ATP5MG and NSF and ATP5PD and ATP5MF and ATP5PF and ATP5MC1 and ATP5ME and ATP5PB or ATP5MG and NSF and ATP5PD and ATP5PB and ATP5MF and ATP5PF and ATP5ME and ATP5MC3 or ATP5MG and NSF and ATP5PD and ATP5MF and ATP5MC2 and ATP5PF and ATP5ME and ATP5PB or NSF and ATP5PB and ATP5PD and ATP5ME and ATP5MG and ATP5MC2 and ATP5MF and ATP5PF or NSF and ATP5MF and ATP5PB and ATP5PD and ATP5PF and ATP5ME and ATP5MG and ATP5MC3 or ATP5MG and NSF and ATP5PD and ATP5PB and ATP5MF and ATP5MC2 and ATP5PF and ATP5ME or ATP5MC2 and NSF and ATP5MF and ATP5PB and ATP5PD and ATP5PF and ATP5ME and ATP5MG or NSF and ATP5MF and ATP5PB and ATP5PD and ATP5MC1 and ATP5ME and ATP5MG and ATP5PF or NSF and ATP5MF and ATP5PF and ATP5PD and ATP5ME and ATP5PB and ATP5MG and ATP5MC2 or ATP5MG and NSF and ATP5MC1 and ATP5PD and ATP5MF and ATP5PF and ATP5ME and ATP5PB or ATP5MG and NSF and ATP5MC1 and ATP5PD and ATP5PF and ATP5MF and ATP5ME and ATP5PB or ATP5MG and NSF and ATP5PD and ATP5PF and ATP5MF and ATP5MC1 and ATP5ME and ATP5PB or ATP5MG and NSF and ATP5PD and ATP5MF and ATP5MC1 and ATP5PF and ATP5ME and ATP5PB or ATP5MG and NSF and ATP5MC1 and ATP5PD and ATP5PF and ATP5MF and ATP5ME and ATP5PB or ATP5MC2 and NSF and ATP5PD and ATP5ME and ATP5PB and ATP5MG and ATP5PF and ATP5MF or ATP5MG and NSF and ATP5PD and ATP5MF and ATP5PB and ATP5MC1 and ATP5PF and ATP5ME or NSF and ATP5PD and ATP5ME and ATP5MC3 and ATP5PB and ATP5MG and ATP5MF and ATP5PF or ATP5MG and NSF and ATP5PD and ATP5MF and ATP5PB and ATP5PF and ATP5MC3 and ATP5ME or ATP5MG and ATP5MC2 and NSF and ATP5PD and ATP5PB and ATP5MF and ATP5PF and ATP5ME or ATP5MG and NSF and ATP5PD and ATP5PB and ATP5MF and ATP5PF and ATP5MC3 and ATP5ME or ATP5MG and NSF and ATP5PD and ATP5PF and ATP5MF and ATP5MC3 and ATP5ME and ATP5PB or ATP5MG and ATP5MC2 and NSF and ATP5PD and ATP5MF and ATP5PB and ATP5PF and ATP5ME or ATP5MC3 and NSF and ATP5MF and ATP5PB and ATP5PD and ATP5PF and ATP5ME and ATP5MG or ATP5MG and NSF and ATP5PD and ATP5PB and ATP5PF and ATP5MF and ATP5ME and ATP5MC3 or ATP5MC3 and NSF and ATP5PB and ATP5PD and ATP5ME and ATP5MG and ATP5MF and ATP5PF or ATP5MC3 and ATP5MG and NSF and ATP5PD and ATP5MF and ATP5PB and ATP5PF and ATP5ME or ATP5MC2 and NSF and ATP5PD and ATP5ME and ATP5PB and ATP5MG and ATP5MF and ATP5PF or NSF and ATP5PB and ATP5PD and ATP5MC1 and ATP5ME and ATP5MG and ATP5PF and ATP5MF or NSF and ATP5MF and ATP5PD and ATP5ME and ATP5MC3 and ATP5PB and ATP5MG and ATP5PF or ATP5MG and NSF and ATP5PD and ATP5MC2 and ATP5MF and ATP5PF and ATP5ME and ATP5PB or NSF and ATP5PF and ATP5PB and ATP5PD and ATP5ME and ATP5MG and ATP5MC3 and ATP5MF or ATP5MG and NSF and ATP5PD and ATP5PB and ATP5PF and ATP5MC2 and ATP5MF and ATP5ME or ATP5MC3 and ATP5MG and NSF and ATP5PD and ATP5MF and ATP5PF and ATP5ME and ATP5PB or ATP5MG and NSF and ATP5MC1 and ATP5MF and ATP5PB and ATP5PD and ATP5PF and ATP5ME or ATP5MC3 and ATP5MG and NSF and ATP5PD and ATP5MF and ATP5PF and ATP5ME and ATP5PB or ATP5MC3 and NSF and ATP5MF and ATP5PD and ATP5ME and ATP5PB and ATP5MG and ATP5PF or ATP5MG and ATP5MC2 and NSF and ATP5PD and ATP5PB and ATP5MF and ATP5PF and ATP5ME or NSF and ATP5MF and ATP5PD and ATP5ME and ATP5MC3 and ATP5PB and ATP5MG and ATP5PF or NSF and ATP5MF and ATP5PD and ATP5MC1 and ATP5ME and ATP5PB and ATP5MG and ATP5PF or NSF and ATP5MF and ATP5PD and ATP5MC1 and ATP5ME and ATP5PB and ATP5MG and ATP5PF or NSF and ATP5PB and ATP5PD and ATP5ME and ATP5MG and ATP5MF and ATP5MC3 and ATP5PF or ATP5MG and NSF and ATP5PD and ATP5MF and ATP5PF and ATP5PB and ATP5ME and ATP5MC3 or ATP5MG and NSF and ATP5PD and ATP5MF and ATP5PB and ATP5PF and ATP5ME and ATP5MC3 or ATP5MG and NSF and ATP5PD and ATP5PB and ATP5MF and ATP5PF and ATP5ME and ATP5MC3 or NSF and ATP5PB and ATP5PD and ATP5MC1 and ATP5ME and ATP5MG and ATP5MF and ATP5PF or ATP5MG and NSF and ATP5MC1 and ATP5PD and ATP5PB and ATP5PF and ATP5MF and ATP5ME or ATP5MC2 and NSF and ATP5MF and ATP5PD and ATP5ME and ATP5PB and ATP5MG and ATP5PF or NSF and ATP5PB and ATP5PD and ATP5ME and ATP5MC3 and ATP5MG and ATP5MF and ATP5PF or ATP5MG and NSF and ATP5PD and ATP5PF and ATP5MF and ATP5PB and ATP5MC1 and ATP5ME or NSF and ATP5PB and ATP5PD and ATP5PF and ATP5ME and ATP5MC3 and ATP5MG and ATP5MF or NSF and ATP5PD and ATP5ME and ATP5PB and ATP5MG and ATP5MC2 and ATP5MF and ATP5PF or NSF and ATP5MF and ATP5PB and ATP5PD and ATP5ME and ATP5MG and ATP5PF and ATP5MC3 or ATP5MG and ATP5MC2 and NSF and ATP5PD and ATP5MF and ATP5PF and ATP5ME and ATP5PB or ATP5MG and NSF and ATP5PD and ATP5PF and ATP5MF and ATP5MC2 and ATP5ME and ATP5PB or NSF and ATP5PB and ATP5PD and ATP5MC1 and ATP5ME and ATP5MG and ATP5MF and ATP5PF or NSF and ATP5MF and ATP5PB and ATP5PD and ATP5PF and ATP5ME and ATP5MG and ATP5MC2 or ATP5MG and NSF and ATP5PD and ATP5MF and ATP5PB and ATP5MC3 and ATP5PF and ATP5ME or ATP5MC3 and NSF and ATP5PD and ATP5PF and ATP5ME and ATP5PB and ATP5MG and ATP5MF or NSF and ATP5MF and ATP5PB and ATP5PD and ATP5PF and ATP5ME and ATP5MC3 and ATP5MG or NSF and ATP5MF and ATP5PD and ATP5ME and ATP5PB and ATP5MG and ATP5MC2 and ATP5PF or ATP5MG and NSF and ATP5MC1 and ATP5MF and ATP5PD and ATP5PF and ATP5ME and ATP5PB or ATP5MG and ATP5MC2 and NSF and ATP5PD and ATP5MF and ATP5PB and ATP5PF and ATP5ME or ATP5MG and NSF and ATP5PD and ATP5PB and ATP5MF and ATP5MC3 and ATP5PF and ATP5ME or ATP5MG and ATP5MC2 and NSF and ATP5PD and ATP5PB and ATP5PF and ATP5MF and ATP5ME or ATP5MC3 and NSF and ATP5PB and ATP5PD and ATP5ME and ATP5MG and ATP5MF and ATP5PF or ATP5MG and NSF and ATP5MC1 and ATP5PD and ATP5PB and ATP5MF and ATP5PF and ATP5ME or ATP5MG and NSF and ATP5MC1 and ATP5PD and ATP5MF and ATP5PB and ATP5PF and ATP5ME or ATP5MG and NSF and ATP5MC1 and ATP5PB and ATP5MF and ATP5PD and ATP5PF and ATP5ME or ATP5MG and NSF and ATP5PD and ATP5PB and ATP5MC2 and ATP5PF and ATP5MF and ATP5ME or NSF and ATP5PB and ATP5PF and ATP5PD and ATP5ME and ATP5MG and ATP5MC2 and ATP5MF or ATP5MC3 and ATP5MG and NSF and ATP5PD and ATP5MF and ATP5PF and ATP5ME and ATP5PB or ATP5MC3 and ATP5MG and NSF and ATP5PD and ATP5PB and ATP5MF and ATP5PF and ATP5ME or ATP5MG and NSF and ATP5PD and ATP5PF and ATP5PB and ATP5MF and ATP5ME and ATP5MC3 or ATP5MC2 and NSF and ATP5PF and ATP5PB and ATP5PD and ATP5ME and ATP5MG and ATP5MF or NSF and ATP5MF and ATP5PD and ATP5MC1 and ATP5ME and ATP5PB and ATP5MG and ATP5PF or ATP5MG and NSF and ATP5MC1 and ATP5MF and ATP5PF and ATP5PB and ATP5PD and ATP5ME or NSF and ATP5PF and ATP5PB and ATP5PD and ATP5ME and ATP5MG and ATP5MC2 and ATP5MF or ATP5MG and NSF and ATP5MC1 and ATP5PD and ATP5MF and ATP5PF and ATP5ME and ATP5PB or ATP5MG and NSF and ATP5PD and ATP5PF and ATP5PB and ATP5MF and ATP5MC1 and ATP5ME or ATP5MG and NSF and ATP5MC1 and ATP5PD and ATP5MF and ATP5PB and ATP5PF and ATP5ME or ATP5MC3 and ATP5MG and NSF and ATP5PD and ATP5MF and ATP5PF and ATP5ME and ATP5PB or ATP5MC3 and ATP5MG and NSF and ATP5PD and ATP5PB and ATP5MF and ATP5PF and ATP5ME or ATP5MG and NSF and ATP5PD and ATP5PF and ATP5MF and ATP5MC3 and ATP5ME and ATP5PB or NSF and ATP5PB and ATP5PD and ATP5ME and ATP5MC3 and ATP5MG and ATP5MF and ATP5PF or ATP5MG and NSF and ATP5PD and ATP5MF and ATP5MC2 and ATP5PF and ATP5ME and ATP5PB or ATP5MG and NSF and ATP5MC1 and ATP5PD and ATP5MF and ATP5PB and ATP5PF and ATP5ME or ATP5MG and NSF and ATP5MC1 and ATP5PB and ATP5PD and ATP5MF and ATP5PF and ATP5ME or ATP5MG and NSF and ATP5PD and ATP5MF and ATP5PF and ATP5ME and ATP5MC3 and ATP5PB or ATP5MC3 and ATP5MG and NSF and ATP5PD and ATP5MF and ATP5PF and ATP5ME and ATP5PB or ATP5MC2 and NSF and ATP5MF and ATP5PB and ATP5PD and ATP5ME and ATP5MG and ATP5PF or NSF and ATP5PD and ATP5ME and ATP5PB and ATP5MG and ATP5MC2 and ATP5PF and ATP5MF or ATP5MG and NSF and ATP5PD and ATP5MF and ATP5PF and ATP5MC1 and ATP5ME and ATP5PB or ATP5MG and NSF and ATP5MC1 and ATP5PD and ATP5MF and ATP5PF and ATP5ME and ATP5PB or ATP5MG and NSF and ATP5PD and ATP5MF and ATP5PF and ATP5ME and ATP5MC3 and ATP5PB or ATP5MG and NSF and ATP5PD and ATP5MC2 and ATP5PB and ATP5MF and ATP5PF and ATP5ME or ATP5MC3 and NSF and ATP5PB and ATP5PF and ATP5PD and ATP5ME and ATP5MG and ATP5MF or ATP5MG and NSF and ATP5MC1 and ATP5PD and ATP5MF and ATP5PF and ATP5ME and ATP5PB or ATP5MC3 and NSF and ATP5PB and ATP5PD and ATP5PF and ATP5ME and ATP5MG and ATP5MF or ATP5MC2 and NSF and ATP5PD and ATP5ME and ATP5PB and ATP5MG and ATP5PF and ATP5MF or ATP5MG and NSF and ATP5PD and ATP5MF and ATP5PB and ATP5PF and ATP5ME and ATP5MC3 or ATP5MG and NSF and ATP5PD and ATP5MF and ATP5MC2 and ATP5PF and ATP5ME and ATP5PB or ATP5MG and ATP5MC2 and NSF and ATP5PD and ATP5MF and ATP5PF and ATP5ME and ATP5PB or ATP5MG and NSF and ATP5PD and ATP5MF and ATP5PB and ATP5PF and ATP5MC1 and ATP5ME or NSF and ATP5PB and ATP5PD and ATP5PF and ATP5ME and ATP5MG and ATP5MF and ATP5MC3 or ATP5MG and NSF and ATP5PD and ATP5PB and ATP5MF and ATP5PF and ATP5ME and ATP5MC3 or ATP5MC2 and NSF and ATP5PF and ATP5PD and ATP5ME and ATP5PB and ATP5MG and ATP5MF or NSF and ATP5PB and ATP5PD and ATP5ME and ATP5MC3 and ATP5MG and ATP5PF and ATP5MF or ATP5MG and ATP5MC2 and NSF and ATP5PD and ATP5PB and ATP5MF and ATP5PF and ATP5ME or ATP5MG and ATP5MC2 and NSF and ATP5PD and ATP5MF and ATP5PB and ATP5PF and ATP5ME or ATP5MG and NSF and ATP5PD and ATP5PF and ATP5MF and ATP5MC1 and ATP5ME and ATP5PB or ATP5MG and NSF and ATP5MC1 and ATP5PD and ATP5MF and ATP5PF and ATP5ME and ATP5PB or ATP5MG and NSF and ATP5MC1 and ATP5MF and ATP5PB and ATP5PD and ATP5PF and ATP5ME or NSF and ATP5PB and ATP5PD and ATP5ME and ATP5MG and ATP5PF and ATP5MC3 and ATP5MF or ATP5MG and NSF and ATP5MC1 and ATP5PD and ATP5MF and ATP5PB and ATP5PF and ATP5ME or NSF and ATP5PD and ATP5ME and ATP5PB and ATP5MG and ATP5MC2 and ATP5PF and ATP5MF or ATP5MC3 and ATP5MG and NSF and ATP5PD and ATP5PF and ATP5PB and ATP5MF and ATP5ME or ATP5MG and NSF and ATP5MC1 and ATP5PB and ATP5MF and ATP5PD and ATP5PF and ATP5ME or NSF and ATP5PB and ATP5PD and ATP5PF and ATP5ME and ATP5MC3 and ATP5MG and ATP5MF or NSF and ATP5PF and ATP5PB and ATP5PD and ATP5MC1 and ATP5ME and ATP5MG and ATP5MF or ATP5MG and NSF and ATP5PD and ATP5MF and ATP5PB and ATP5PF and ATP5MC2 and ATP5ME or ATP5MG and NSF and ATP5PD and ATP5PF and ATP5MF and ATP5PB and ATP5MC3 and ATP5ME or ATP5MG and NSF and ATP5PD and ATP5MF and ATP5PB and ATP5PF and ATP5MC3 and ATP5ME or NSF and ATP5PD and ATP5PF and ATP5ME and ATP5PB and ATP5MG and ATP5MF and ATP5MC3 or NSF and ATP5MF and ATP5PD and ATP5ME and ATP5PB and ATP5MG and ATP5MC2 and ATP5PF or NSF and ATP5MF and ATP5PF and ATP5PB and ATP5PD and ATP5ME and ATP5MG and ATP5MC3 or NSF and ATP5PB and ATP5PD and ATP5ME and ATP5MG and ATP5MC2 and ATP5PF and ATP5MF or ATP5MC2 and NSF and ATP5MF and ATP5PB and ATP5PD and ATP5ME and ATP5MG and ATP5PF or ATP5MC3 and NSF and ATP5PB and ATP5PF and ATP5PD and ATP5ME and ATP5MG and ATP5MF or NSF and ATP5PB and ATP5PD and ATP5MC1 and ATP5ME and ATP5MG and ATP5MF and ATP5PF or ATP5MG and NSF and ATP5PD and ATP5PB and ATP5PF and ATP5MF and ATP5MC1 and ATP5ME or NSF and ATP5PB and ATP5PD and ATP5ME and ATP5MG and ATP5MC2 and ATP5MF and ATP5PF or NSF and ATP5MF and ATP5PB and ATP5PD and ATP5MC1 and ATP5ME and ATP5MG and ATP5PF or ATP5MG and NSF and ATP5PD and ATP5MF and ATP5PF and ATP5MC3 and ATP5ME and ATP5PB or NSF and ATP5PD and ATP5ME and ATP5PB and ATP5MG and ATP5MC2 and ATP5MF and ATP5PF or ATP5MG and NSF and ATP5PD and ATP5PB and ATP5PF and ATP5MF and ATP5MC1 and ATP5ME or ATP5MG and NSF and ATP5MC1 and ATP5MF and ATP5PB and ATP5PD and ATP5PF and ATP5ME or NSF and ATP5MF and ATP5PB and ATP5PD and ATP5ME and ATP5MG and ATP5PF and ATP5MC3 or NSF and ATP5PB and ATP5PD and ATP5MC1 and ATP5ME and ATP5MG and ATP5MF and ATP5PF or ATP5MG and NSF and ATP5MC1 and ATP5MF and ATP5PF and ATP5PD and ATP5ME and ATP5PB or ATP5MG and NSF and ATP5PD and ATP5PB and ATP5MC2 and ATP5MF and ATP5PF and ATP5ME or NSF and ATP5PB and ATP5PD and ATP5PF and ATP5ME and ATP5MG and ATP5MF and ATP5MC3 or ATP5MC2 and NSF and ATP5PF and ATP5PD and ATP5ME and ATP5PB and ATP5MG and ATP5MF or ATP5MG and NSF and ATP5MC1 and ATP5MF and ATP5PB and ATP5PD and ATP5PF and ATP5ME or NSF and ATP5PB and ATP5PD and ATP5ME and ATP5MC3 and ATP5MG and ATP5MF and ATP5PF or NSF and ATP5PB and ATP5PD and ATP5MC1 and ATP5ME and ATP5MG and ATP5PF and ATP5MF or ATP5MG and NSF and ATP5PD and ATP5MF and ATP5PF and ATP5ME and ATP5MC3 and ATP5PB or ATP5MG and NSF and ATP5PD and ATP5MC2 and ATP5MF and ATP5PF and ATP5ME and ATP5PB or ATP5MG and NSF and ATP5MC1 and ATP5PD and ATP5MF and ATP5PF and ATP5ME and ATP5PB or NSF and ATP5PB and ATP5PD and ATP5ME and ATP5MG and ATP5MC2 and ATP5MF and ATP5PF or NSF and ATP5MF and ATP5PF and ATP5PD and ATP5ME and ATP5MC3 and ATP5PB and ATP5MG or ATP5MC3 and NSF and ATP5PF and ATP5PB and ATP5PD and ATP5ME and ATP5MG and ATP5MF or NSF and ATP5PB and ATP5PD and ATP5ME and ATP5MG and ATP5PF and ATP5MC3 and ATP5MF or ATP5MC3 and NSF and ATP5PD and ATP5ME and ATP5PB and ATP5MG and ATP5PF and ATP5MF or ATP5MG and NSF and ATP5MC1 and ATP5PD and ATP5MF and ATP5PB and ATP5PF and ATP5ME or ATP5MG and ATP5MC2 and NSF and ATP5PD and ATP5PB and ATP5MF and ATP5PF and ATP5ME or ATP5MG and ATP5MC2 and NSF and ATP5PD and ATP5MF and ATP5PF and ATP5ME and ATP5PB or ATP5MC2 and NSF and ATP5PB and ATP5PD and ATP5ME and ATP5MG and ATP5PF and ATP5MF or NSF and ATP5MF and ATP5PF and ATP5PD and ATP5MC1 and ATP5ME and ATP5PB and ATP5MG or ATP5MG and NSF and ATP5PD and ATP5MF and ATP5PF and ATP5MC3 and ATP5ME and ATP5PB or ATP5MG and ATP5MC2 and NSF and ATP5PD and ATP5MF and ATP5PB and ATP5PF and ATP5ME or ATP5MG and ATP5MC2 and NSF and ATP5PD and ATP5PB and ATP5PF and ATP5MF and ATP5ME or ATP5MC3 and ATP5MG and NSF and ATP5PD and ATP5PB and ATP5MF and ATP5PF and ATP5ME or ATP5MC3 and NSF and ATP5MF and ATP5PB and ATP5PD and ATP5ME and ATP5MG and ATP5PF or NSF and ATP5PB and ATP5PD and ATP5ME and ATP5MC3 and ATP5MG and ATP5PF and ATP5MF or NSF and ATP5PF and ATP5PD and ATP5ME and ATP5PB and ATP5MG and ATP5MC3 and ATP5MF or ATP5MC2 and NSF and ATP5PD and ATP5PF and ATP5ME and ATP5PB and ATP5MG and ATP5MF or ATP5MG and NSF and ATP5PD and ATP5MF and ATP5PB and ATP5PF and ATP5MC3 and ATP5ME or NSF and ATP5MF and ATP5PB and ATP5PF and ATP5PD and ATP5ME and ATP5MG and ATP5MC3 or NSF and ATP5PD and ATP5ME and ATP5PB and ATP5MG and ATP5PF and ATP5MC3 and ATP5MF or ATP5MG and NSF and ATP5PD and ATP5MF and ATP5PB and ATP5MC1 and ATP5PF and ATP5ME or ATP5MC2 and NSF and ATP5MF and ATP5PB and ATP5PD and ATP5ME and ATP5MG and ATP5PF or ATP5MG and NSF and ATP5PD and ATP5PB and ATP5MF and ATP5PF and ATP5ME and ATP5MC3 or NSF and ATP5MF and ATP5PB and ATP5PD and ATP5ME and ATP5MG and ATP5MC2 and ATP5PF or NSF and ATP5PB and ATP5PD and ATP5ME and ATP5MG and ATP5MC3 and ATP5MF and ATP5PF or ATP5MG and NSF and ATP5PD and ATP5MF and ATP5MC2 and ATP5PB and ATP5PF and ATP5ME or ATP5MG and NSF and ATP5PD and ATP5PF and ATP5MF and ATP5MC1 and ATP5ME and ATP5PB or ATP5MG and NSF and ATP5MC1 and ATP5PD and ATP5PF and ATP5MF and ATP5PB and ATP5ME or NSF and ATP5MF and ATP5PD and ATP5PF and ATP5ME and ATP5MC3 and ATP5PB and ATP5MG or ATP5MG and NSF and ATP5MC1 and ATP5PD and ATP5MF and ATP5PB and ATP5PF and ATP5ME or ATP5MG and NSF and ATP5PD and ATP5MF and ATP5PB and ATP5PF and ATP5ME and ATP5MC3 or NSF and ATP5PD and ATP5PF and ATP5ME and ATP5PB and ATP5MG and ATP5MC2 and ATP5MF or ATP5MC2 and NSF and ATP5MF and ATP5PD and ATP5ME and ATP5PB and ATP5MG and ATP5PF or ATP5MG and NSF and ATP5MC1 and ATP5MF and ATP5PB and ATP5PD and ATP5PF and ATP5ME or ATP5MC3 and NSF and ATP5PB and ATP5PD and ATP5ME and ATP5MG and ATP5PF and ATP5MF or ATP5MG and NSF and ATP5PD and ATP5PB and ATP5MF and ATP5PF and ATP5ME and ATP5MC3 or ATP5MG and NSF and ATP5PD and ATP5MF and ATP5MC1 and ATP5PF and ATP5ME and ATP5PB or ATP5MG and ATP5MC2 and NSF and ATP5PD and ATP5MF and ATP5PB and ATP5PF and ATP5ME or ATP5MG and NSF and ATP5PD and ATP5MF and ATP5PF and ATP5ME and ATP5MC3 and ATP5PB or ATP5MC2 and NSF and ATP5PB and ATP5PD and ATP5ME and ATP5MG and ATP5MF and ATP5PF or ATP5MC3 and NSF and ATP5PB and ATP5PD and ATP5ME and ATP5MG and ATP5MF and ATP5PF or ATP5MC3 and NSF and ATP5MF and ATP5PD and ATP5ME and ATP5PB and ATP5MG and ATP5PF or ATP5MG and NSF and ATP5MC1 and ATP5PF and ATP5MF and ATP5PB and ATP5PD and ATP5ME or ATP5MG and NSF and ATP5MC1 and ATP5MF and ATP5PD and ATP5PF and ATP5ME and ATP5PB or NSF and ATP5MF and ATP5PF and ATP5PB and ATP5PD and ATP5ME and ATP5MC3 and ATP5MG or ATP5MG and NSF and ATP5MC1 and ATP5PD and ATP5PB and ATP5PF and ATP5MF and ATP5ME or NSF and ATP5PF and ATP5PB and ATP5PD and ATP5ME and ATP5MC3 and ATP5MG and ATP5MF or ATP5MG and NSF and ATP5PD and ATP5MC2 and ATP5PB and ATP5PF and ATP5MF and ATP5ME or ATP5MG and NSF and ATP5PD and ATP5MF and ATP5PB and ATP5PF and ATP5ME and ATP5MC3 or ATP5MC3 and NSF and ATP5MF and ATP5PB and ATP5PD and ATP5PF and ATP5ME and ATP5MG or NSF and ATP5MF and ATP5PB and ATP5PF and ATP5PD and ATP5ME and ATP5MC3 and ATP5MG or ATP5MG and NSF and ATP5PD and ATP5MF and ATP5PB and ATP5PF and ATP5MC3 and ATP5ME or ATP5MC3 and ATP5MG and NSF and ATP5PD and ATP5PF and ATP5MF and ATP5ME and ATP5PB or ATP5MG and NSF and ATP5PD and ATP5PB and ATP5PF and ATP5MF and ATP5MC1 and ATP5ME or NSF and ATP5MF and ATP5PB and ATP5PD and ATP5ME and ATP5MG and ATP5PF and ATP5MC3 or ATP5MG and NSF and ATP5MC1 and ATP5PD and ATP5PB and ATP5PF and ATP5MF and ATP5ME or NSF and ATP5PB and ATP5PD and ATP5PF and ATP5ME and ATP5MG and ATP5MC2 and ATP5MF or NSF and ATP5PD and ATP5PF and ATP5MC1 and ATP5ME and ATP5PB and ATP5MG and ATP5MF or NSF and ATP5PD and ATP5ME and ATP5PB and ATP5MG and ATP5MC2 and ATP5MF and ATP5PF or ATP5MC2 and NSF and ATP5PB and ATP5PD and ATP5ME and ATP5MG and ATP5MF and ATP5PF or ATP5MC3 and ATP5MG and NSF and ATP5PD and ATP5MF and ATP5PF and ATP5ME and ATP5PB or ATP5MG and NSF and ATP5MC1 and ATP5PB and ATP5PF and ATP5MF and ATP5PD and ATP5ME or ATP5MG and NSF and ATP5MC1 and ATP5PD and ATP5MF and ATP5PB and ATP5PF and ATP5ME or ATP5MG and NSF and ATP5PD and ATP5PB and ATP5PF and ATP5MF and ATP5MC3 and ATP5ME or NSF and ATP5PB and ATP5PD and ATP5ME and ATP5MG and ATP5MC2 and ATP5PF and ATP5MF or ATP5MG and NSF and ATP5PD and ATP5MF and ATP5MC2 and ATP5PF and ATP5ME and ATP5PB or NSF and ATP5MF and ATP5PB and ATP5PD and ATP5ME and ATP5MC3 and ATP5MG and ATP5PF or NSF and ATP5MF and ATP5PD and ATP5ME and ATP5MC3 and ATP5PB and ATP5MG and ATP5PF or NSF and ATP5MF and ATP5PF and ATP5PD and ATP5ME and ATP5PB and ATP5MG and ATP5MC3 or ATP5MG and NSF and ATP5PD and ATP5PB and ATP5PF and ATP5MF and ATP5MC2 and ATP5ME or ATP5MC3 and NSF and ATP5PD and ATP5ME and ATP5PB and ATP5MG and ATP5MF and ATP5PF or ATP5MG and ATP5MC2 and NSF and ATP5PD and ATP5MF and ATP5PB and ATP5PF and ATP5ME or NSF and ATP5PB and ATP5PD and ATP5ME and ATP5MC3 and ATP5MG and ATP5MF and ATP5PF or ATP5MG and NSF and ATP5PD and ATP5MF and ATP5MC2 and ATP5PB and ATP5PF and ATP5ME or ATP5MC3 and ATP5MG and NSF and ATP5PD and ATP5PB and ATP5PF and ATP5MF and ATP5ME or ATP5MC3 and ATP5MG and NSF and ATP5PD and ATP5PF and ATP5MF and ATP5ME and ATP5PB or ATP5MG and NSF and ATP5PD and ATP5PB and ATP5MF and ATP5PF and ATP5MC1 and ATP5ME or NSF and ATP5PB and ATP5PD and ATP5PF and ATP5MC1 and ATP5ME and ATP5MG and ATP5MF or ATP5MC2 and NSF and ATP5PD and ATP5ME and ATP5PB and ATP5MG and ATP5MF and ATP5PF or ATP5MC2 and NSF and ATP5MF and ATP5PB and ATP5PD and ATP5ME and ATP5MG and ATP5PF or ATP5MG and NSF and ATP5PD and ATP5PB and ATP5MF and ATP5MC1 and ATP5PF and ATP5ME or ATP5MG and NSF and ATP5MC1 and ATP5MF and ATP5PB and ATP5PF and ATP5PD and ATP5ME or ATP5MC3 and ATP5MG and NSF and ATP5PD and ATP5PF and ATP5MF and ATP5PB and ATP5ME or NSF and ATP5PB and ATP5PD and ATP5ME and ATP5MG and ATP5MC2 and ATP5MF and ATP5PF or ATP5MC3 and ATP5MG and NSF and ATP5PD and ATP5PB and ATP5PF and ATP5MF and ATP5ME or ATP5MG and NSF and ATP5PD and ATP5MF and ATP5PF and ATP5ME and ATP5MC3 and ATP5PB or NSF and ATP5PB and ATP5PF and ATP5PD and ATP5MC1 and ATP5ME and ATP5MG and ATP5MF or ATP5MG and NSF and ATP5MC1 and ATP5PD and ATP5MF and ATP5PF and ATP5ME and ATP5PB or ATP5MG and NSF and ATP5PD and ATP5MF and ATP5PB and ATP5PF and ATP5MC1 and ATP5ME or NSF and ATP5MF and ATP5PB and ATP5PD and ATP5MC1 and ATP5ME and ATP5MG and ATP5PF or ATP5MG and ATP5MC2 and NSF and ATP5PD and ATP5PB and ATP5MF and ATP5PF and ATP5ME and DMAC2L and ATP5PO and ATP5PO and ATP5MGL and DMAC2L) | -
NADH2_u10m: NADH Dehydrogenase, Mitochondrial | 5 H+ [mitochondrion] + NADH [mitochondrion] + Ubiquinone-10 [mitochondrion] → 4 H+ [cytosol] + NAD+ [mitochondrion] + Ubiquinol-10 [mitochondrion] | several | - | (NDUFB9) and (NDUFS2) and (NDUFS1) and (NDUFA6) and (NDUFA12) and (NDUFB3) and (NDUFB4) and (NDUFS6) and (NDUFC2) and (NDUFA3) and (NDUFA1) and (NDUFS7) and (NDUFS8) and (NDUFB6) and (NDUFC1) and (NDUFA10) and (NDUFS5) and (NDUFB10) and (MT-ND3) and (TUSC3) and (NDUFS3) and (MT-ND6) and (MT-ND4L) and (NDUFB1) and (NDUFA7) and (NDUFV1) and (NDUFA5) and (MT-ND4) and (COXFA4) and (NDUFA13) and (NDUFB8) and (NDUFA9) and (NDUFA11) and (NDUFB5) and (NDUFS4) and (NDUFB7) and (MT-ND2) and (NDUFA2) and (NDUFA8) and (NDUFB2) and (MT-ND1) and (NDUFV3) and (NDUFAB1) and (NDUFV2) and (MT-ND5) or (NDUFB9) and (NDUFS2) and (NDUFS1) and (NDUFA12) and (NDUFA6) and (NDUFB3) and (NDUFB4) and (NDUFS6) and (NDUFA3) and (NDUFC2) and (NDUFA1) and (NDUFS7) and (NDUFS8) and (TUSC3) and (NDUFC1) and (NDUFV3) and (NDUFA10) and (NDUFS5) and (NDUFB10) and (MT-ND3) and (NDUFS3) and (MT-ND6) and (NDUFB6) and (MT-ND4L) and (NDUFB1) and (NDUFA7) and (NDUFA5) and (NDUFV1) and (MT-ND4) and (COXFA4) and (NDUFA13) and (NDUFB8) and (NDUFA9) and (NDUFA11) and (NDUFB5) and (NDUFS4) and (MT-ND2) and (NDUFB7) and (NDUFA2) and (NDUFA8) and (NDUFB2) and (NDUFAB1) and (MT-ND1) and (MT-ND5) and (NDUFV2) or (NDUFB9) and (NDUFS2) and (NDUFS1) and (NDUFA12) and (NDUFA6) and (NDUFB3) and (NDUFB4) and (NDUFS6) and (NDUFC2) and (NDUFA3) and (NDUFS7) and (NDUFA1) and (NDUFS8) and (TUSC3) and (NDUFB6) and (NDUFC1) and (NDUFA10) and (NDUFS5) and (NDUFB10) and (MT-ND3) and (NDUFS3) and (MT-ND6) and (MT-ND4L) and (NDUFB1) and (NDUFA7) and (NDUFA5) and (NDUFV1) and (MT-ND4) and (COXFA4) and (NDUFA13) and (NDUFB8) and (NDUFA9) and (NDUFB5) and (NDUFA11) and (NDUFS4) and (MT-ND2) and (NDUFB7) and (NDUFA2) and (NDUFA8) and (NDUFB2) and (NDUFV3) and (NDUFAB1) and (MT-ND1) and (MT-ND5) and (NDUFV2) or (NDUFB9) and (NDUFS2) and (NDUFS1) and (NDUFA6) and (NDUFA12) and (NDUFB3) and (NDUFB4) and (NDUFS6) and (NDUFC2) and (NDUFA3) and (NDUFS7) and (NDUFA1) and (NDUFS8) and (NDUFC1) and (NDUFA10) and (NDUFS5) and (MT-ND3) and (NDUFB10) and (NDUFS3) and (TUSC3) and (MT-ND6) and (NDUFB6) and (MT-ND4L) and (NDUFB1) and (NDUFA7) and (NDUFV1) and (NDUFA5) and (MT-ND4) and (COXFA4) and (NDUFA13) and (NDUFB8) and (NDUFA9) and (NDUFB5) and (NDUFA11) and (NDUFS4) and (NDUFB7) and (MT-ND2) and (NDUFA2) and (NDUFA8) and (NDUFB2) and (NDUFAB1) and (MT-ND1) and (NDUFV3) and (NDUFV2) and (MT-ND5) or (NDUFB9) and (NDUFS2) and (NDUFS1) and (NDUFA12) and (NDUFA6) and (NDUFB3) and (NDUFB4) and (NDUFS6) and (NDUFA3) and (NDUFC2) and (NDUFA1) and (NDUFS7) and (NDUFS8) and (NDUFC1) and (NDUFV3) and (NDUFA10) and (NDUFS5) and (NDUFB10) and (MT-ND3) and (NDUFS3) and (TUSC3) and (MT-ND6) and (MT-ND4L) and (NDUFB6) and (NDUFB1) and (NDUFA7) and (NDUFV1) and (NDUFA5) and (MT-ND4) and (COXFA4) and (NDUFA13) and (NDUFB8) and (NDUFA9) and (NDUFA11) and (NDUFB5) and (NDUFS4) and (NDUFB7) and (MT-ND2) and (NDUFA2) and (NDUFA8) and (NDUFB2) and (NDUFAB1) and (MT-ND1) and (MT-ND5) and (NDUFV2) or (NDUFB9) and (NDUFS2) and (NDUFS1) and (NDUFA12) and (NDUFA6) and (NDUFB3) and (NDUFB4) and (NDUFS6) and (NDUFA3) and (NDUFC2) and (NDUFS7) and (NDUFA1) and (NDUFS8) and (NDUFB6) and (NDUFC1) and (NDUFV3) and (NDUFA10) and (NDUFS5) and (MT-ND3) and (NDUFB10) and (NDUFS3) and (TUSC3) and (MT-ND6) and (MT-ND4L) and (NDUFB1) and (NDUFA7) and (NDUFV1) and (NDUFA5) and (MT-ND4) and (COXFA4) and (NDUFA13) and (NDUFB8) and (NDUFA9) and (NDUFA11) and (NDUFB5) and (NDUFS4) and (NDUFB7) and (MT-ND2) and (NDUFA2) and (NDUFA8) and (NDUFB2) and (MT-ND1) and (NDUFAB1) and (NDUFV2) and (MT-ND5) or (NDUFB9) and (NDUFS2) and (NDUFS1) and (NDUFA6) and (NDUFA12) and (NDUFB3) and (NDUFB4) and (NDUFS6) and (NDUFC2) and (NDUFA3) and (NDUFA1) and (NDUFS7) and (NDUFS8) and (TUSC3) and (NDUFC1) and (NDUFA10) and (NDUFS5) and (MT-ND3) and (NDUFB10) and (NDUFS3) and (MT-ND6) and (NDUFB6) and (MT-ND4L) and (NDUFB1) and (NDUFA7) and (NDUFV1) and (NDUFA5) and (MT-ND4) and (COXFA4) and (NDUFA13) and (NDUFB8) and (NDUFA9) and (NDUFB5) and (NDUFA11) and (NDUFS4) and (NDUFB7) and (MT-ND2) and (NDUFA2) and (NDUFA8) and (NDUFB2) and (MT-ND1) and (NDUFV3) and (NDUFAB1) and (MT-ND5) and (NDUFV2) or (NDUFB9) and (NDUFS2) and (NDUFS1) and (NDUFA6) and (NDUFA12) and (NDUFB3) and (NDUFB4) and (NDUFS6) and (NDUFC2) and (NDUFA3) and (NDUFS7) and (NDUFA1) and (NDUFS8) and (TUSC3) and (NDUFB6) and (NDUFC1) and (NDUFV3) and (NDUFA10) and (NDUFS5) and (MT-ND3) and (NDUFB10) and (NDUFS3) and (MT-ND6) and (MT-ND4L) and (NDUFB1) and (NDUFA7) and (NDUFA5) and (NDUFV1) and (MT-ND4) and (COXFA4) and (NDUFA13) and (NDUFB8) and (NDUFA9) and (NDUFB5) and (NDUFA11) and (NDUFS4) and (NDUFB7) and (MT-ND2) and (NDUFA2) and (NDUFA8) and (NDUFB2) and (NDUFAB1) and (MT-ND1) and (MT-ND5) and (NDUFV2) and (NDUFB11) | -
PPAm: Inorganic Diphosphatase | H2O + Diphosphate → H+ + 2 Orthophosphate | mitochondrion | 3.6.1.1 | (PPA2) or (PPA2) or (PPA2) or (PPA2) | -
r0205: Sn-Glycerol-3-Phosphate: (Acceptor) 2-Oxidoreductase | Ubiquinone-10 [mitochondrion] + Glycerol 3-Phosphate [cytosol] → Dihydroxyacetone Phosphate [cytosol] + Ubiquinol-10 [mitochondrion] | several | - | GPD2 | -
FADH2ETC: Complex Ii Reaction for Respiratory Chain | FADH2 + Ubiquinone-10 → FAD + Ubiquinol-10 | mitochondrion | - | (ETFDH) and (ETFB) and (ETFA) or (ETFB) and (ETFA) | -
PPA: Inorganic Diphosphatase | H2O + Diphosphate → H+ + 2 Orthophosphate | cytosol | 3.6.1.1 | (PPA1) or (LHPP) | -
CYOOm2: Cytochrome C Oxidase, Mitochondrial Complex Iv | Oxygen [mitochondrion] + 8 H+ [mitochondrion] + 4 Ferrocytochrome C [mitochondrion] → 2 H2O [mitochondrion] + 4 H+ [cytosol] + 4 Ferricytochrome C [mitochondrion] | several | 1.9.3.1 | (UQCRC1) and (UQCRH) and (MT-CYB) and (UQCR11) and (UQCR10) and (UQCRC2) and (CYC1) and (UQCRFS1) and (UQCRQ) and (UQCRB) or (UQCRC1) and (UQCRH) and (UQCR10) and (UQCR11) and (MT-CYB) and (UQCRC2) and (UQCRFS1) and (CYC1) and (UQCRQ) and (UQCRB) and (COX6A1) and (COX7A2) and (COX6B1) and (COX7C) and (COX4I1) and (COX7B) and (COX5B) and (COX6A2) and (COX6C) and (COX7B2) and (COX8A) and (COX5A) and (COX8C) | -